Transport, periplasmatic in Acinetobacter baumannii ABNIH15 (part 1 of 2)
Subsystem of AGORA2 Acinetobacter baumannii ABNIH15, a genome-scale metabolic model of Acinetobacter baumannii ABNIH15, version 2.01. It holds 305 reactions.

reaction | equation | compartment | EC | gene rule | PMID
2-Hydroxyphenylacetate diffusion extracellular to periplasm | 2-Hydroxyphenylacetate [extracellular space] <=> 2-Hydroxyphenylacetate [periplasm] | several | - | - | -
2-Hydroxyphenylacetate transport in via proton symport reversible, periplasmatic | 2-Hydroxyphenylacetate [periplasm] + H+ [periplasm] <=> 2-Hydroxyphenylacetate [cytosol] + H+ [cytosol] | several | - | - | -
4-Aminobutanoate diffusion extracellular to periplasm | 4-Aminobutanoate [extracellular space] <=> 4-Aminobutanoate [periplasm] | several | - | - | -
Transport of 4-Aminobutyrate  via Proton Symport, Reversible, periplasmatic | 4-Aminobutanoate [periplasm] + H+ [periplasm] <=> 4-Aminobutanoate [cytosol] + H+ [cytosol] | several | - | - | -
4-hydroxyphenylacetate diffusion extracellular to periplasm | 4-hydroxyphenylacetate [extracellular space] <=> 4-hydroxyphenylacetate [periplasm] | several | - | - | -
hydroxyphenylacetate transport in via proton symporter, periplasmatic | 4-hydroxyphenylacetate [periplasm] + H+ [periplasm] <=> 4-hydroxyphenylacetate [cytosol] + H+ [cytosol] | several | - | - | -
7-Aminoclonazepam diffusion extracellular to periplasm | 7-Aminoclonazepam [extracellular space] <=> 7-Aminoclonazepam [periplasm] | several | - | - | -
7-Aminoclonazepam transport, reversible, hypothetical reaction, periplasmatic | 7-Aminoclonazepam [periplasm] <=> 7-Aminoclonazepam [cytosol] | several | - | - | -
acetoacetate diffusion extracellular to periplasm | Acetoacetate [extracellular space] <=> Acetoacetate [periplasm] | several | - | - | -
Acetoacetate Transport via Proton Symport, periplasmatic | Acetoacetate [periplasm] + H+ [periplasm] <=> Acetoacetate [cytosol] + H+ [cytosol] | several | - | - | -
acetaldehyde diffusion extracellular to periplasm | Acetaldehyde [extracellular space] <=> Acetaldehyde [periplasm] | several | - | - | -
Acetaldehyde Reversible Transport, periplasmatic | Acetaldehyde [periplasm] <=> Acetaldehyde [cytosol] | several | - | - | -
N-acetyl-D-glucosamine diffusion extracellular to periplasm | N-acetyl-D-glucosamine [extracellular space] <=> N-acetyl-D-glucosamine [periplasm] | several | - | - | -
N-Acetyl-D-glucosamine transport via PEP:Pyr PTS, periplasmatic | N-acetyl-D-glucosamine [periplasm] + Phosphoenolpyruvate [cytosol] => N-acetyl-D-glucosamine 6-phosphate(2-) [cytosol] + Pyruvate [cytosol] | several | - | - | -
acetate diffusion extracellular to periplasm | Acetate [extracellular space] <=> Acetate [periplasm] | several | - | - | -
acetate transporter, periplasmatic | Acetate [periplasm] <=> Acetate [cytosol] | several | - | - | -
Adenine diffusion extracellular to periplasm | Adenine [extracellular space] <=> Adenine [periplasm] | several | - | - | -
Adenosylcobalamin diffusion extracellular to periplasm | Adenosylcobalamin [extracellular space] <=> Adenosylcobalamin [periplasm] | several | - | - | -
Adenosylcobalamin transport via ABC system, periplasmatic | Adenosylcobalamin [periplasm] + ATP [cytosol] + H2O [cytosol] => Adenosylcobalamin [cytosol] + ADP [cytosol] + H+ [cytosol] + phosphate [cytosol] | several | - | - | -
2-Oxoglutarate diffusion extracellular to periplasm | 2-Oxoglutarate [extracellular space] <=> 2-Oxoglutarate [periplasm] | several | - | - | -
2-oxoglutarate reversible transport via symport, periplasmatic | 2-Oxoglutarate [periplasm] + H+ [periplasm] <=> 2-Oxoglutarate [cytosol] + H+ [cytosol] | several | - | - | -
L-alanyl-L-aspartate diffusion extracellular to periplasm | L-alanyl-L-aspartate [extracellular space] <=> L-alanyl-L-aspartate [periplasm] | several | - | - | -
L-alanyl-L-aspartate transport via ABC system, periplasmatic | L-alanyl-L-aspartate [periplasm] + ATP [cytosol] + H2O [cytosol] => ADP [cytosol] + L-alanyl-L-aspartate [cytosol] + H+ [cytosol] + phosphate [cytosol] | several | - | - | -
L-alanyl-L-glutamine diffusion extracellular to periplasm | L-alanyl-L-glutamine [extracellular space] <=> L-alanyl-L-glutamine [periplasm] | several | - | - | -
L-alanyl-L-glutamine transport via ABC system, periplasmatic | L-alanyl-L-glutamine [periplasm] + ATP [cytosol] + H2O [cytosol] => ADP [cytosol] + L-alanyl-L-glutamine [cytosol] + H+ [cytosol] + phosphate [cytosol] | several | - | - | -
L-alanyl-L-glutamate diffusion extracellular to periplasm | L-alanyl-L-glutamate [extracellular space] <=> L-alanyl-L-glutamate [periplasm] | several | - | - | -
L-alanyl-L-glutamate transport via ABC system, periplasmatic | L-alanyl-L-glutamate [periplasm] + ATP [cytosol] + H2O [cytosol] => ADP [cytosol] + L-alanyl-L-glutamate [cytosol] + H+ [cytosol] + phosphate [cytosol] | several | - | - | -
L-alanylglycine diffusion extracellular to periplasm | L-alanylglycine [extracellular space] <=> L-alanylglycine [periplasm] | several | - | - | -
L-alanylglycine transport via ABC system, periplasmatic | L-alanylglycine [periplasm] + ATP [cytosol] + H2O [cytosol] => ADP [cytosol] + L-alanylglycine [cytosol] + H+ [cytosol] + phosphate [cytosol] | several | - | - | -
L-alanyl-L-histidine diffusion extracellular to periplasm | L-alanyl-L-histidine [extracellular space] <=> L-alanyl-L-histidine [periplasm] | several | - | - | -
L-alanyl-L-histidine transport via ABC system, periplasmatic | L-alanyl-L-histidine [periplasm] + ATP [cytosol] + H2O [cytosol] => ADP [cytosol] + L-alanyl-L-histidine [cytosol] + H+ [cytosol] + phosphate [cytosol] | several | - | - | -
L-alanyl-L-leucine diffusion extracellular to periplasm | L-alanyl-L-leucine [extracellular space] <=> L-alanyl-L-leucine [periplasm] | several | - | - | -
L-alanyl-L-leucine transport via ABC system, periplasmatic | L-alanyl-L-leucine [periplasm] + ATP [cytosol] + H2O [cytosol] => ADP [cytosol] + L-alanyl-L-leucine [cytosol] + H+ [cytosol] + phosphate [cytosol] | several | - | - | -
L-alanyl-L-threonine diffusion extracellular to periplasm | L-alanyl-L-threonine [extracellular space] <=> L-alanyl-L-threonine [periplasm] | several | - | - | -
L-alanyl-L-threonine transport via ABC system, periplasmatic | L-alanyl-L-threonine [periplasm] + ATP [cytosol] + H2O [cytosol] => ADP [cytosol] + L-alanyl-L-threonine [cytosol] + H+ [cytosol] + phosphate [cytosol] | several | - | - | -
D-alanine diffusion extracellular to periplasm | D-alanine [extracellular space] <=> D-alanine [periplasm] | several | - | - | -
D-Alanine Transport via Proton Symport, periplasmatic | D-alanine [periplasm] + H+ [periplasm] <=> D-alanine [cytosol] + H+ [cytosol] | several | - | - | -
L-alanine diffusion extracellular to periplasm | L-alanine [extracellular space] <=> L-alanine [periplasm] | several | - | - | -
Transport of Alanine via Pat4, periplasmatic | L-alanine [periplasm] <=> L-alanine [cytosol] | several | - | - | -
L-alanine transport in via proton symport, periplasmatic | L-alanine [periplasm] + H+ [periplasm] => L-alanine [cytosol] + H+ [cytosol] | several | - | - | -
Alanine-Sodium Symporter, periplasmatic | L-alanine [periplasm] + Sodium [periplasm] => L-alanine [cytosol] + Sodium [cytosol] | several | - | - | -
Allantoin diffusion extracellular to periplasm | Allantoin [extracellular space] <=> Allantoin [periplasm] | several | - | - | -
Allatoin transport in via proton symport, periplasmatic | Allantoin [periplasm] + H+ [periplasm] <=> Allantoin [cytosol] + H+ [cytosol] | several | - | - | -
7-Amino Nitrozepam diffusion extracellular to periplasm | 7-Amino Nitrozepam [extracellular space] <=> 7-Amino Nitrozepam [periplasm] | several | - | - | -
7-Amino Nitrozepam transport, reversible, hypothetical reaction, periplasmatic | 7-Amino Nitrozepam [periplasm] <=> 7-Amino Nitrozepam [cytosol] | several | - | - | -
Arbutin diffusion extracellular to periplasm | Arbutin [extracellular space] <=> Arbutin [periplasm] | several | - | - | -
arbutin transport via PEP:Pyr PTS, periplasmatic | Arbutin [periplasm] + Phosphoenolpyruvate [cytosol] => Arbutin 6-phosphate [cytosol] + Pyruvate [cytosol] | several | - | - | -
L-arginine diffusion extracellular to periplasm | L-arginine [extracellular space] <=> L-arginine [periplasm] | several | - | - | -
L arginine transport in via proton symport, periplasmatic | L-arginine [periplasm] + H+ [periplasm] => L-arginine [cytosol] + H+ [cytosol] | several | - | - | -
Y+Lat2 Utilized Transport, periplasmatic | L-arginine [periplasm] + Ornithine [cytosol] <=> L-arginine [cytosol] + Ornithine [periplasm] | several | - | - | -
ornithine transport via ABC system, periplasmatic | ATP [cytosol] + H2O [cytosol] + Ornithine [periplasm] => ADP [cytosol] + H+ [cytosol] + Ornithine [cytosol] + phosphate [cytosol] | several | 3.6.3.21 | - | -
Ornithine diffusion extracellular to periplasm | Ornithine [extracellular space] <=> Ornithine [periplasm] | several | - | - | -
L-aspartate diffusion extracellular to periplasm | L-aspartate [extracellular space] <=> L-aspartate [periplasm] | several | - | - | -
L-aspartate transport via ABC system, periplasmatic | L-aspartate [periplasm] + ATP [cytosol] + H2O [cytosol] => ADP [cytosol] + L-aspartate [cytosol] + H+ [cytosol] + phosphate [cytosol] | several | 3.6.3.21 | - | -
L-aspartate reversible transport via proton symport, periplasmatic | L-aspartate [periplasm] + H+ [periplasm] <=> L-aspartate [cytosol] + H+ [cytosol] | several | - | - | -
Aspartate transport via proton symport (2 H) irreversible, periplasmatic | L-aspartate [periplasm] + 2 H+ [periplasm] => L-aspartate [cytosol] + 2 H+ [cytosol] | several | - | - | -
(R)-3-hydroxybutyrate diffusion extracellular to periplasm | (R)-3-hydroxybutyrate [extracellular space] <=> (R)-3-hydroxybutyrate [periplasm] | several | - | - | -
Transport of (R)-3-hydroxybutanoate [extraorganism-cytosol](passive), periplasmatic | (R)-3-hydroxybutyrate [periplasm] <=> (R)-3-hydroxybutyrate [cytosol] | several | - | - | -
butanesulfonate diffusion extracellular to periplasm | butanesulfonate [extracellular space] <=> butanesulfonate [periplasm] | several | - | - | -
butanesulfonate transport via ABC system, periplasmatic | ATP [cytosol] + butanesulfonate [periplasm] + H2O [cytosol] => ADP [cytosol] + butanesulfonate [cytosol] + H+ [cytosol] + phosphate [cytosol] | several | - | - | -
butyrate diffusion extracellular to periplasm | Butyrate [extracellular space] <=> Butyrate [periplasm] | several | - | - | -
Butyrate Transport via Proton Symport, Reversible, periplasmatic | Butyrate [periplasm] + H+ [periplasm] <=> Butyrate [cytosol] + H+ [cytosol] | several | - | - | -
calcium(2+) diffusion extracellular to periplasm | calcium(2+) [extracellular space] <=> calcium(2+) [periplasm] | several | 3.6.3.8 | - | -
Calcium transport via proton antiport, irreversible, periplasmatic | calcium(2+) [periplasm] + H+ [cytosol] => calcium(2+) [cytosol] + H+ [periplasm] | several | - | - | -
Cob(I)alamin diffusion extracellular to periplasm | Cob(I)alamin [extracellular space] <=> Cob(I)alamin [periplasm] | several | - | - | -
Cob(1)alamin transport via ABC system, periplasmatic | ATP [cytosol] + Cob(I)alamin [periplasm] + H2O [cytosol] => ADP [cytosol] + Cob(I)alamin [cytosol] + H+ [cytosol] + phosphate [cytosol] | several | 3.6.3.33 | - | -
Cob(II)alamin diffusion extracellular to periplasm | Cob(II)alamin [extracellular space] <=> Cob(II)alamin [periplasm] | several | - | - | -
Cob(II)alamin transport via ABC system, periplasmatic | ATP [cytosol] + Cob(II)alamin [periplasm] + H2O [cytosol] => ADP [cytosol] + Cob(II)alamin [cytosol] + H+ [cytosol] + phosphate [cytosol] | several | - | - | -
cadmium transport out via ABC system, periplasmatic | ATP [cytosol] + Cadmium [cytosol] + H2O [cytosol] => ADP [cytosol] + Cadmium [periplasm] + H+ [cytosol] + phosphate [cytosol] | several | - | - | -
cadmium transport out via antiport, reversible, periplasmatic | Cadmium [cytosol] + H+ [periplasm] + potassium [periplasm] <=> Cadmium [periplasm] + H+ [cytosol] + potassium [cytosol] | several | - | - | -
Cadmium diffusion extracellular to periplasm | Cadmium [extracellular space] <=> Cadmium [periplasm] | several | - | - | -
potassium transport via uniport reversible (facilitated diffusion), periplasmatic | potassium [periplasm] <=> potassium [cytosol] | several | - | - | -
potassium proton antiporter irreversible, periplasmatic | H+ [periplasm] + potassium [cytosol] => H+ [cytosol] + potassium [periplasm] | several | - | - | -
potassium diffusion extracellular to periplasm | potassium [extracellular space] <=> potassium [periplasm] | several | - | - | -
ZN2t4, periplasmatic | H+ [periplasm] + potassium [periplasm] + Zinc [cytosol] <=> H+ [cytosol] + potassium [cytosol] + Zinc [periplasm] | several | - | - | -
Zinc diffusion extracellular to periplasm | Zinc [extracellular space] <=> Zinc [periplasm] | several | - | - | -
zinc transport via ABC system, periplasmatic | ATP [cytosol] + H2O [cytosol] + Zinc [periplasm] => ADP [cytosol] + H+ [cytosol] + phosphate [cytosol] + Zinc [cytosol] | several | 3.6.3.5 | - | -
L-cysteinylglycine diffusion extracellular to periplasm | L-cysteinylglycine [extracellular space] <=> L-cysteinylglycine [periplasm] | several | - | - | -
L-cysteinylglycine transport via ABC system, periplasmatic | ATP [cytosol] + L-cysteinylglycine [periplasm] + H2O [cytosol] => ADP [cytosol] + L-cysteinylglycine [cytosol] + H+ [cytosol] + phosphate [cytosol] | several | - | - | -
Chloramphenicol diffusion extracellular to periplasm | Chloramphenicol [extracellular space] <=> Chloramphenicol [periplasm] | several | - | - | -
Chloramphenicol transport, reversible, hypothetical reaction, periplasmatic | Chloramphenicol [periplasm] <=> Chloramphenicol [cytosol] | several | - | - | -
Choline diffusion extracellular to periplasm | Choline [extracellular space] <=> Choline [periplasm] | several | - | - | -
choline transport via proton symport, reversible, periplasmatic | Choline [periplasm] + H+ [periplasm] <=> Choline [cytosol] + H+ [cytosol] | several | - | - | -
Citrate diffusion extracellular to periplasm | Citrate [extracellular space] <=> Citrate [periplasm] | several | - | - | -
iron (III) dicitrate transport via ABC system, periplasmatic | ATP [cytosol] + 2 Citrate [periplasm] + Fe3+ [periplasm] + H2O [cytosol] => ADP [cytosol] + 2 Citrate [cytosol] + Fe3+ [cytosol] + H+ [cytosol] + phosphate [cytosol] | several | - | - | -
Chloride diffusion extracellular to periplasm | Chloride [extracellular space] <=> Chloride [periplasm] | several | - | - | -
Major Facilitator(MFS) TCDB:2.A.1.14.6, periplasmatic | Chloride [periplasm] <=> Chloride [cytosol] | several | - | - | -
carbon dioxide diffusion extracellular to periplasm | CO2 [extracellular space] <=> CO2 [periplasm] | several | - | - | -
CO2 Transporter via Diffusion, periplasmatic | CO2 [periplasm] <=> CO2 [cytosol] | several | - | - | -
Co2+ diffusion extracellular to periplasm | Co2+ [extracellular space] <=> Co2+ [periplasm] | several | - | - | -
cobalt transport in/out via permease (no H+), periplasmatic | Co2+ [cytosol] <=> Co2+ [periplasm] | several | - | - | -
cytosine diffusion extracellular to periplasm | cytosine [extracellular space] <=> cytosine [periplasm] | several | - | - | -
cytosine transport in via proton symport, periplasmatic | cytosine [periplasm] + H+ [periplasm] => cytosine [cytosol] + H+ [cytosol] | several | - | - | -
Cu2+ diffusion extracellular to periplasm | Cu2+ [extracellular space] <=> Cu2+ [periplasm] | several | - | - | -
Copper transport via ABC system, periplasmatic | ATP [cytosol] + Cu2+ [periplasm] + H2O [cytosol] => ADP [cytosol] + Cu2+ [cytosol] + H+ [cytosol] + phosphate [cytosol] | several | - | - | -
Copper export via ATPase, periplasmatic | ATP [cytosol] + Cu2+ [cytosol] + H2O [cytosol] => ADP [cytosol] + Cu2+ [periplasm] + H+ [cytosol] + phosphate [cytosol] | several | - | - | -
Cyanate diffusion extracellular to periplasm | Cyanate [extracellular space] <=> Cyanate [periplasm] | several | - | - | -
Cyanate transport via proton symport, periplasmatic | Cyanate [periplasm] + H+ [periplasm] => Cyanate [cytosol] + H+ [cytosol] | several | - | - | -
Clonazepam diffusion extracellular to periplasm | Clonazepam [extracellular space] <=> Clonazepam [periplasm] | several | - | - | -
Clonazepam transport, reversible, hypothetical reaction, periplasmatic | Clonazepam [periplasm] <=> Clonazepam [cytosol] | several | - | - | -
ethanesulfonate diffusion extracellular to periplasm | ethanesulfonate [extracellular space] <=> ethanesulfonate [periplasm] | several | - | - | -
ethanesulfonate transport via ABC system, periplasmatic | ATP [cytosol] + ethanesulfonate [periplasm] + H2O [cytosol] => ADP [cytosol] + ethanesulfonate [cytosol] + H+ [cytosol] + phosphate [cytosol] | several | - | - | -
ethanol diffusion extracellular to periplasm | Ethanol [extracellular space] <=> Ethanol [periplasm] | several | - | - | -
ethanol reversible transport via proton symport, periplasmatic | Ethanol [periplasm] + H+ [periplasm] <=> Ethanol [cytosol] + H+ [cytosol] | several | - | - | -
Fe2+ diffusion extracellular to periplasm | Fe2+ [extracellular space] <=> Fe2+ [periplasm] | several | - | - | -
iron (II) transport via ABC system, periplasmatic | ATP [cytosol] + Fe2+ [periplasm] + H2O [cytosol] => ADP [cytosol] + Fe2+ [cytosol] + H+ [cytosol] + phosphate [cytosol] | several | - | - | -
Fe3+ diffusion extracellular to periplasm | Fe3+ [extracellular space] <=> Fe3+ [periplasm] | several | - | - | -
iron (III) transport via ABC system, periplasmatic | ATP [cytosol] + Fe3+ [periplasm] + H2O [cytosol] => ADP [cytosol] + Fe3+ [cytosol] + H+ [cytosol] + phosphate [cytosol] | several | 3.6.3.30 | - | -
Ferrichrome diffusion extracellular to periplasm | Ferrichrome [extracellular space] <=> Ferrichrome [periplasm] | several | - | - | -
Ferrichrome transport via ABC module, periplasmatic | ATP [cytosol] + Ferrichrome [periplasm] + H2O [cytosol] => ADP [cytosol] + Ferrichrome [cytosol] + H+ [cytosol] + phosphate [cytosol] | several | 3.6.3.34 | - | -
D-Fructose diffusion extracellular to periplasm | D-Fructose [extracellular space] <=> D-Fructose [periplasm] | several | - | - | -
D-fructose transport via PEP:Pyr PTS, periplasmatic | D-Fructose [periplasm] + Phosphoenolpyruvate [cytosol] => D-Fructose 1-phosphate [cytosol] + Pyruvate [cytosol] | several | - | - | -
Fumarate diffusion extracellular to periplasm | Fumarate [extracellular space] <=> Fumarate [periplasm] | several | - | - | -
Fumarate transport via proton symport (2 H), periplasmatic | Fumarate [periplasm] + 2 H+ [periplasm] => Fumarate [cytosol] + 2 H+ [cytosol] | several | - | - | -
Fumarate transport via diffusion, periplasmatic | Fumarate [cytosol] <=> Fumarate [periplasm] | several | - | - | -
D-Galactonate diffusion extracellular to periplasm | D-Galactonate [extracellular space] <=> D-Galactonate [periplasm] | several | - | - | -
D-galactonate transport via proton symport, reversible, periplasmatic | D-Galactonate [periplasm] + H+ [periplasm] <=> D-Galactonate [cytosol] + H+ [cytosol] | several | - | - | -
galactitol diffusion extracellular to periplasm | galactitol [extracellular space] <=> galactitol [periplasm] | several | - | - | -
Galactitol transport via PEP:Pyr PTS, periplasmatic | galactitol [periplasm] + Phosphoenolpyruvate [cytosol] => Galactitol 1-phosphate [cytosol] + Pyruvate [cytosol] | several | - | - | -
D-Glucosamine diffusion extracellular to periplasm | D-Glucosamine [extracellular space] <=> D-Glucosamine [periplasm] | several | - | - | -
D-glucosamine transport via PEP:Pyr PTS, periplasmatic | D-Glucosamine [periplasm] + Phosphoenolpyruvate [cytosol] => D-Glucosamine 6-phosphate [cytosol] + Pyruvate [cytosol] | several | - | - | -
glycolaldehyde diffusion extracellular to periplasm | glycolaldehyde [extracellular space] <=> glycolaldehyde [periplasm] | several | - | - | -
Glycoaldehydye reversible transport, periplasmatic | glycolaldehyde [periplasm] <=> glycolaldehyde [cytosol] | several | - | - | -
D-gluconate diffusion extracellular to periplasm | D-gluconate [extracellular space] <=> D-gluconate [periplasm] | several | - | - | -
D-glucose diffusion extracellular to periplasm | D-glucose [extracellular space] <=> D-glucose [periplasm] | several | - | - | -
D-glucose transport via PEP:Pyr PTS, periplasmatic | D-glucose [periplasm] + Phosphoenolpyruvate [cytosol] => D-Glucose 6-phosphate [cytosol] + Pyruvate [cytosol] | several | - | - | -
L-glutamate diffusion extracellular to periplasm | L-glutamate [extracellular space] <=> L-glutamate [periplasm] | several | - | - | -
L-glutamate transport via ABC system, periplasmatic | ATP [cytosol] + L-glutamate [periplasm] + H2O [cytosol] => ADP [cytosol] + L-glutamate [cytosol] + H+ [cytosol] + phosphate [cytosol] | several | 3.6.3.21 | - | -
L-glutamate transport via proton symport, reversible, periplasmatic | L-glutamate [periplasm] + H+ [periplasm] <=> L-glutamate [cytosol] + H+ [cytosol] | several | - | - | -
Na+/glutamate symport (reversible), periplasmatic | L-glutamate [periplasm] + Sodium [periplasm] <=> L-glutamate [cytosol] + Sodium [cytosol] | several | - | - | -
Glycyl-L-asparagine diffusion extracellular to periplasm | Glycyl-L-asparagine [extracellular space] <=> Glycyl-L-asparagine [periplasm] | several | - | - | -
Glycyl-L-asparagine transport via ABC system, periplasmatic | ATP [cytosol] + Glycyl-L-asparagine [periplasm] + H2O [cytosol] => ADP [cytosol] + Glycyl-L-asparagine [cytosol] + H+ [cytosol] + phosphate [cytosol] | several | - | - | -
Glycyl-L-aspartate diffusion extracellular to periplasm | Glycyl-L-aspartate [extracellular space] <=> Glycyl-L-aspartate [periplasm] | several | - | - | -
Glycyl-L-aspartate transport via ABC system, periplasmatic | ATP [cytosol] + Glycyl-L-aspartate [periplasm] + H2O [cytosol] => ADP [cytosol] + Glycyl-L-aspartate [cytosol] + H+ [cytosol] + phosphate [cytosol] | several | - | - | -
glycine betaine diffusion extracellular to periplasm | glycine betaine [extracellular space] <=> glycine betaine [periplasm] | several | - | - | -
Glycine betaine transport via ABC system, periplasmatic | ATP [cytosol] + glycine betaine [periplasm] + H2O [cytosol] => ADP [cytosol] + glycine betaine [cytosol] + H+ [cytosol] + phosphate [cytosol] | several | - | - | -
Glycine betaine transport via proton symport, reversible, periplasmatic | glycine betaine [periplasm] + H+ [periplasm] <=> glycine betaine [cytosol] + H+ [cytosol] | several | - | - | -
Gly-Cys diffusion extracellular to periplasm | Gly-Cys [extracellular space] <=> Gly-Cys [periplasm] | several | - | - | -
Gly-Cys ABC transporter, periplasmatic | ATP [cytosol] + Gly-Cys [periplasm] + H2O [cytosol] => ADP [cytosol] + Gly-Cys [cytosol] + H+ [cytosol] + phosphate [cytosol] | several | - | - | -
Glycyl-L-glutamine diffusion extracellular to periplasm | Glycyl-L-glutamine [extracellular space] <=> Glycyl-L-glutamine [periplasm] | several | - | - | -
Glycyl-L-glutamine transport via ABC system, periplasmatic | ATP [cytosol] + Glycyl-L-glutamine [periplasm] + H2O [cytosol] => ADP [cytosol] + Glycyl-L-glutamine [cytosol] + H+ [cytosol] + phosphate [cytosol] | several | - | - | -
Glycyl-L-glutamate diffusion extracellular to periplasm | Glycyl-L-glutamate [extracellular space] <=> Glycyl-L-glutamate [periplasm] | several | - | - | -
Glycyl-L-glutamate transport via ABC system, periplasmatic | ATP [cytosol] + Glycyl-L-glutamate [periplasm] + H2O [cytosol] => ADP [cytosol] + Glycyl-L-glutamate [cytosol] + H+ [cytosol] + phosphate [cytosol] | several | - | - | -
Glycylleucine diffusion extracellular to periplasm | Glycylleucine [extracellular space] <=> Glycylleucine [periplasm] | several | - | - | -
Transport of Glycylleucine by the Apical Pept1 Amino Acid Transporters, periplasmatic | Glycylleucine [periplasm] + H+ [periplasm] => Glycylleucine [cytosol] + H+ [cytosol] | several | - | - | -
Glycyl-L-methionine diffusion extracellular to periplasm | Glycyl-L-methionine [extracellular space] <=> Glycyl-L-methionine [periplasm] | several | - | - | -
Glycyl-L-methionine transport via ABC system, periplasmatic | ATP [cytosol] + Glycyl-L-methionine [periplasm] + H2O [cytosol] => ADP [cytosol] + Glycyl-L-methionine [cytosol] + H+ [cytosol] + phosphate [cytosol] | several | - | - | -
Glycylphenylalanine diffusion extracellular to periplasm | Glycylphenylalanine [extracellular space] <=> Glycylphenylalanine [periplasm] | several | - | - | -
Glycyl-L-phenylalanine transport via ABC system, periplasmatic | ATP [cytosol] + Glycylphenylalanine [periplasm] + H2O [cytosol] => ADP [cytosol] + Glycylphenylalanine [cytosol] + H+ [cytosol] + phosphate [cytosol] | several | - | - | -